AGORA2 Helicobacter pylori Hp A 14: Respiration
Organism: Helicobacter pylori Hp A 14
6 reactions and 6 genes.
Reactions are grouped by the subsystem they have in other AGORA2 strains.

- ADP [cytoplasm] + 4 H+ [periplasm] + phosphate [cytoplasm] -> ATP [cytoplasm] + H2O [cytoplasm] + 3 H+ [cytoplasm]. ATP synthase (four protons for one ATP), periplasmatic, no gene assigned.
- 2 Ferrocytochrome C + 2 H+ + 0.5 O2 -> 2 Ferricytochrome c + H2O in the cytoplasm. cytochrome-c oxidase (2 protons) (EC 1.9.3.1), encoded by AYS46_RS00565 or AYS46_RS00560 or AYS46_RS00555 or AYS46_RS00550.
- 4 H+ [cytoplasm] + Menaquinol 8 [cytoplasm] + 0.5 O2 [cytoplasm] -> H2O [cytoplasm] + 4 H+ [periplasm] + Menaquinone 8 [cytoplasm]. Cytochrome oxidase, proton pump (Menaquinol), periplasmatic, no gene assigned.
- 2 Fe2+ + H+ + NAD+ <-> 2 Fe3+ + NADH in the cytoplasm. Fe2 NAD oxidoreductase, encoded by AYS46_RS01030.
- H+ + NADH + Riboflavin -> NAD+ + Reduced riboflavin in the cytoplasm. flavin reductase (NAD) (EC 1.5.1.36, 1.5.1.41), encoded by AYS46_RS03855.
- 4.5 H+ [cytoplasm] + NADH [cytoplasm] + Ubiquinone-8 [cytoplasm] -> 3.5 H+ [periplasm] + NAD+ [cytoplasm] + Ubiquinol-8 [cytoplasm]. NADH dehydrogenase (ubiquinone-8 & 3.5 protons), periplasmatic, no gene assigned.